Cardiolipin Biosynthesis CL(14:0/16:1(9Z)/20:4(5Z,8Z,11Z,14Z)/18:4(6Z,9Z,12Z,15Z)) (SMP0200239)

Organism: Homo sapiens
Category: Metabolic

Description:
Cardiolipin (CL) is an important component of the inner mitochondrial membrane where it constitutes about 20% of the total lipid composition. It is essential for the optimal function of numerous enzymes that are involved in mitochondrial energy metabolism (Wikipedia). Cardiolipin biosynthesis occurs mainly in the mitochondria, but there also exists an alternative synthesis route for CDP-diacylglycerol that takes place in the endoplasmic reticulum. This second route may supplement this pathway. All membrane-localized enzymes are coloured dark green in the image. First, dihydroxyacetone phosphate (or glycerone phosphate) from glycolysis is used by the cytosolic enzyme glycerol-3-phosphate dehydrogenase [NAD(+)] to synthesize sn-glycerol 3-phosphate. Second, the mitochondrial outer membrane enzyme glycerol-3-phosphate acyltransferase esterifies an acyl-group to the sn-1 position of sn-glycerol 3-phosphate to form 1-acyl-sn-glycerol 3-phosphate (lysophosphatidic acid or LPA). Third, the enzyme 1-acyl-sn-glycerol-3-phosphate acyltransferase converts LPA into phosphatidic acid (PA or 1,2-diacyl-sn-glycerol 3-phosphate) by esterifying an acyl-group to the sn-2 position of the glycerol backbone. PA is then transferred to the inner mitochondrial membrane to continue cardiolipin synthesis. Fourth, magnesium-dependent phosphatidate cytidylyltransferase catalyzes the conversion of PA into CDP-diacylglycerol. Fifth, CDP-diacylglycerol--glycerol-3-phosphate 3-phosphatidyltransferase synthesizes phosphatidylglycerophosphate (PGP). Sixth, phosphatidylglycerophosphatase and protein-tyrosine phosphatase dephosphorylates PGP to form phosphatidylglycerol (PG). Last, cardiolipin synthase catalyzes the synthesis of cardiolipin by transferring a phosphatidyl group from a second CDP-diacylglycerol to PG. It requires a divalent metal cation cofactor.

Proteins:
Glycerol-3-phosphate dehydrogenase [NAD(+)], cytoplasmic (GPD1, P21695); 1-Acyl-sn-glycerol-3-phosphate acyltransferase epsilon (AGPAT5, Q9NUQ2); Phosphatidate cytidylyltransferase 2 (CDS2, O95674); CDP-diacylglycerol--glycerol-3-phosphate 3-phosphatidyltransferase, mitochondrial (PGS1, Q32NB8); Phosphatidylglycerophosphatase and protein-tyrosine phosphatase 1 (PTPMT1, Q8WUK0); Cardiolipin synthase (CRLS1, Q9UJA2); Glycerol-3-phosphate acyltransferase

Genes in the diagram:
GPAM

Metabolites:
CDP-DG(14:0/16:1(9Z)); Coenzyme A; Cytidine monophosphate; Cytidine triphosphate; Dihydroxyacetone phosphate; Glycerol 3-phosphate; Hydrogen Ion; LysoPA(14:0/0:0); NAD; NADH; PA(14:0/16:1(9Z)); Palmitoleyl-CoA; PG(16:0/16:0); PGP(14:0/16:1(9Z)); Phosphate; Pyrophosphate; Tetradecanoyl-CoA ; Water

Reactions among these elements:
1. Dihydroxyacetone phosphate + NADH => Glycerol 3-phosphate + NAD; enzyme: Glycerol-3-phosphate dehydrogenase [NAD(+)], cytoplasmic (GPD1)
2. CDP-DG(14:0/16:1(9Z)) + Glycerol 3-phosphate => PGP(14:0/16:1(9Z)) + Cytidine monophosphate; enzyme: CDP-diacylglycerol--glycerol-3-phosphate 3-phosphatidyltransferase, mitochondrial
3. Tetradecanoyl-CoA  + Glycerol 3-phosphate => Coenzyme A + LysoPA(14:0/0:0); enzyme: Glycerol-3-phosphate acyltransferase (GPAM), glycerol-3-phosphate acyltransferase
4. LysoPA(14:0/0:0) + Palmitoleyl-CoA => Coenzyme A + PA(14:0/16:1(9Z)); enzyme: 1-Acyl-sn-glycerol-3-phosphate acyltransferase epsilon

References:
PMID 16678169, PMID 21173190, PMID 22409430, PMID 18238778, PMID 16460752, PMID 24549054, PMID 7772607, PMID 14702039, PMID 17974005